AGORA2 Streptococcus pneumoniae PCS125219: Fatty acid synthesis
Organism: Streptococcus pneumoniae PCS125219
92 reactions and 3 genes.

1. 10-methyl-undecanoyl-ACPmalonyl-[acyl-carrier-protein] C-acyltransferase (decarboxylating), EC 2.3.1.41
   10-methyl-undecanoyl-ACP + H+ + Malonyl-[acyl-carrier protein] => 12-methyl-3-oxo-tridecanoyl-ACP + acyl carrier protein + CO2  (cytosol)
   Genes: PCS125219_RS08685 and PCS125219_RS08660

2. 12-methyl-3-oxo-tridecanoyl-ACPNADP+ oxidoreductase, EC 1.1.1.100
   12-methyl-3-oxo-tridecanoyl-ACP + H+ + NADPH <=> 12-methyl-3-hydroxy-tridecanoyl-ACP + NADP+  (cytosol)
   Genes: PCS125219_RS08665

3. 12-methyl-tridecanoyl-ACPmalonyl-[acyl-carrier-protein] C-acyltransferase (decarboxylating), EC 2.3.1.41
   12-methyl-tridecanoyl-ACP + H+ + Malonyl-[acyl-carrier protein] => 14-methyl-3-oxo-pentadecanoyl-ACP + acyl carrier protein + CO2  (cytosol)
   Genes: PCS125219_RS08685 and PCS125219_RS08660

4. 14-methyl-3-oxo-pentadecanoyl-ACPNADP+ oxidoreductase, EC 1.1.1.100
   14-methyl-3-oxo-pentadecanoyl-ACP + H+ + NADPH <=> 14-methyl-3-hydroxy-pentadecanoyl-ACP + NADP+  (cytosol)
   Genes: PCS125219_RS08665

5. 2-methylpropionyl-ACPmalonyl-[acyl-carrier-protein] C-acyltransferase (decarboxylating), EC 2.3.1.41
   2-methylpropionyl-ACP,isobutyryl-ACP + H+ + Malonyl-[acyl-carrier protein] => 4-methyl-3-oxo-pentanoyl-ACP + acyl carrier protein + CO2  (cytosol)
   Genes: PCS125219_RS08685 and PCS125219_RS08660

6. 4-methyl-3-oxo-pentanoyl-ACPNADP+ oxidoreductase, EC 1.1.1.100
   4-methyl-3-oxo-pentanoyl-ACP + H+ + NADPH <=> 4-methyl-3-hydroxy-pentanoyl-ACP + NADP+  (cytosol)
   Genes: PCS125219_RS08665

7. 3-methylbutanoyl-ACPmalonyl-[acyl-carrier-protein] C-acyltransferase (decarboxylating), EC 2.3.1.41
   3-methylbutanoyl-ACP,isovaleryl-ACP + H+ + Malonyl-[acyl-carrier protein] => 5-methyl-3-oxo-hexanoyl-ACP + acyl carrier protein + CO2  (cytosol)
   Genes: PCS125219_RS08660 and PCS125219_RS08685

8. 5-methyl-3-oxo-hexanoyl-ACPNADP+ oxidoreductase, EC 1.1.1.100
   5-methyl-3-oxo-hexanoyl-ACP + H+ + NADPH <=> 5-methyl-3-hydroxy-hexanoyl-ACP + NADP+  (cytosol)
   Genes: PCS125219_RS08665

9. 5-methyl-3-hydroxy-hexanoyl-ACP hydro-lyase, EC 4.2.1.59
   5-methyl-3-hydroxy-hexanoyl-ACP => 5-methyl-trans-hex-2-enoyl-ACP + H2O  (cytosol)

10. 5mthex2eACP[c][e]:nad[c]P+ oxidoreductase (A-specific), EC 1.3.1.10
   5-methyl-trans-hex-2-enoyl-ACP + H+ + NADPH => 5-methyl-hexanoyl-ACP + NADP+  (cytosol)

11. 5-methyl-hexanoyl-ACPmalonyl-[acyl-carrier-protein] C-acyltransferase (decarboxylating), EC 2.3.1.41
   5-methyl-hexanoyl-ACP + H+ + Malonyl-[acyl-carrier protein] => 7-methyl-3-oxo-octanoyl-ACP + acyl carrier protein + CO2  (cytosol)
   Genes: PCS125219_RS08660 and PCS125219_RS08685

12. 7-methyl-3-oxo-octanoyl-ACPNADP+ oxidoreductase, EC 1.1.1.100
   7-methyl-3-oxo-octanoyl-ACP + H+ + NADPH <=> 7-methyl-3-hydroxy-octanoyl-ACP + NADP+  (cytosol)
   Genes: PCS125219_RS08665

13. 7-methyl-3-hydroxy-octanoyl-ACP hydro-lyase, EC 4.2.1.59
   7-methyl-3-hydroxy-octanoyl-ACP => 7-methyl-trans-oct-2-enoyl-ACP + H2O  (cytosol)

14. 7mtoct2eACP[c][e]:nad[c]P+ oxidoreductase (A-specific), EC 1.3.1.10
   7-methyl-trans-oct-2-enoyl-ACP + H+ + NADPH => 7-methyl-octanoyl-ACP + NADP+  (cytosol)

15. 7-methyl-octanoyl-ACPmalonyl-[acyl-carrier-protein] C-acyltransferase (decarboxylating), EC 2.3.1.41
   7-methyl-octanoyl-ACP + H+ + Malonyl-[acyl-carrier protein] => 9-methyl-3-oxo-decanoyl-ACP + acyl carrier protein + CO2  (cytosol)
   Genes: PCS125219_RS08685 and PCS125219_RS08660

16. 9-methyl-3-oxo-decanoyl-ACPNADP+ oxidoreductase, EC 1.1.1.100
   9-methyl-3-oxo-decanoyl-ACP + H+ + NADPH <=> 9-methyl-3-hydroxy-decanoyl-ACP + NADP+  (cytosol)
   Genes: PCS125219_RS08665

17. 9-methyl-3-hydroxy-decanoyl-ACP hydro-lyase, EC 4.2.1.59
   9-methyl-3-hydroxy-decanoyl-ACP => 9-methyl-trans-dec-2-enoyl-ACP + H2O  (cytosol)

18. 9-methyl-trans-dec-2-enoyl-ACPNAD+ oxidoreductase (A-specific), EC 1.3.1.9
   9-methyl-trans-dec-2-enoyl-ACP + H+ + NADH => 9-methyl-decanoyl-ACP + NAD+  (cytosol)

19. 9-methyl-decanoyl-ACPmalonyl-[acyl-carrier-protein] C-acyltransferase (decarboxylating), EC 2.3.1.41
   9-methyl-decanoyl-ACP + H+ + Malonyl-[acyl-carrier protein] => 11-methyl-3-oxo-dodecanoyl-ACP + acyl carrier protein + CO2  (cytosol)
   Genes: PCS125219_RS08660 and PCS125219_RS08685

20. 11-methyl-3-oxo-dodecanoyl-ACPNADP+ oxidoreductase, EC 1.1.1.100
   11-methyl-3-oxo-dodecanoyl-ACP + H+ + NADPH <=> 11-methyl-3-hydroxy-dodecanoyl-ACP + NADP+  (cytosol)
   Genes: PCS125219_RS08665

21. 11-methyl-3-hydroxy-dodecanoyl-ACP hydro-lyase, EC 4.2.1.59
   11-methyl-3-hydroxy-dodecanoyl-ACP => 11-methyl-trans-dodec-2-enoyl-ACP + H2O  (cytosol)

22. 11-methyl-trans-dodec-2-enoyl-ACPNAD+ oxidoreductase (A-specific), EC 1.3.1.9
   11-methyl-trans-dodec-2-enoyl-ACP + H+ + NADH => 11-methyl-dodecanoyl-ACP + NAD+  (cytosol)

23. 11-methyl-dodecanoyl-ACPmalonyl-[acyl-carrier-protein] C-acyltransferase (decarboxylating), EC 2.3.1.41
   11-methyl-dodecanoyl-ACP + H+ + Malonyl-[acyl-carrier protein] => 13-methyl-3-oxo-tetra-decanoyl-ACP + acyl carrier protein + CO2  (cytosol)
   Genes: PCS125219_RS08660 and PCS125219_RS08685

24. 13-methyl-3-oxo-tetra-decanoyl-ACPNADP+ oxidoreductase, EC 1.1.1.100
   13-methyl-3-oxo-tetra-decanoyl-ACP + H+ + NADPH <=> 13-methyl-3-hydroxy-tetra-decanoyl-ACP + NADP+  (cytosol)
   Genes: PCS125219_RS08665

25. 13-methyl-3-hydroxy-tetra-decanoyl-ACP hydro-lyase, EC 4.2.1.59
   13-methyl-3-hydroxy-tetra-decanoyl-ACP => 13-methyl-trans-tetra-dec-2-enoyl-ACP + H2O  (cytosol)

26. 13-methyl-trans-tetra-dec-2-enoyl-ACPNAD+ oxidoreductase (A-specific), EC 1.3.1.9
   13-methyl-trans-tetra-dec-2-enoyl-ACP + H+ + NADH => 13-methyl-tetra-decanoyl-ACP + NAD+  (cytosol)

27. 13-methyl-tetra-decanoyl-ACPmalonyl-[acyl-carrier-protein] C-acyltransferase (decarboxylating), EC 2.3.1.41
   13-methyl-tetra-decanoyl-ACP + H+ + Malonyl-[acyl-carrier protein] => 15-methyl-3-oxo-hexa-decanoyl-ACP + acyl carrier protein + CO2  (cytosol)
   Genes: PCS125219_RS08685 and PCS125219_RS08660

28. 15-methyl-3-oxo-hexa-decanoyl-ACPNADP+ oxidoreductase, EC 1.1.1.100
   15-methyl-3-oxo-hexa-decanoyl-ACP + H+ + NADPH <=> 15-methyl-3-hydroxy-hexa-decanoyl-ACP + NADP+  (cytosol)
   Genes: PCS125219_RS08665

29. 15-methyl-3-hydroxy-hexa-decanoyl-ACP hydro-lyase, EC 4.2.1.59
   15-methyl-3-hydroxy-hexa-decanoyl-ACP => 15-methyl-trans-hexa-dec-2-enoyl-ACP + H2O  (cytosol)

30. 15mtpalm2eACP[c][e]:nad[c]P+ oxidoreductase (A-specific), EC 1.3.1.10
   15-methyl-trans-hexa-dec-2-enoyl-ACP + H+ + NADPH => 15-methyl-hexa-decanoyl-ACP + NADP+  (cytosol)

31. 4-methyl-3-oxo-hexanoyl-ACPmalonyl-[acyl-carrier-protein] C-acyltransferase (decarboxylating), EC 2.3.1.41
   2-methylbutanoyl-ACP,2-methylbutyryl-ACP + H+ + Malonyl-[acyl-carrier protein] => 4-methyl-3-oxo-hexanoyl-ACP + acyl carrier protein + CO2  (cytosol)
   Genes: PCS125219_RS08660 and PCS125219_RS08685

32. 4-methyl-3-oxo-hexanoyl-ACPNADP+ oxidoreductase, EC 1.1.1.100
   4-methyl-3-oxo-hexanoyl-ACP + H+ + NADPH <=> 4-methyl-3-hydroxy-hexanoyl-ACP + NADP+  (cytosol)
   Genes: PCS125219_RS08665

33. 4-methyl-3-hydroxy-hexanoyl-ACP hydro-lyase, EC 4.2.1.59
   4-methyl-3-hydroxy-hexanoyl-ACP => 4-methyl-trans-hex-2-enoyl-ACP + H2O  (cytosol)

34. 4mthex2eACP[c][e]:nad[c]P+ oxidoreductase (A-specific), EC 1.3.1.10
   4-methyl-trans-hex-2-enoyl-ACP + H+ + NADPH => 4-methyl-hexanoyl-ACP + NADP+  (cytosol)

35. 4-methyl-hexanoyl-ACPmalonyl-[acyl-carrier-protein] C-acyltransferase (decarboxylating), EC 2.3.1.41
   4-methyl-hexanoyl-ACP + H+ + Malonyl-[acyl-carrier protein] => 6-methyl-3-oxo-octanoyl-ACP + acyl carrier protein + CO2  (cytosol)
   Genes: PCS125219_RS08660 and PCS125219_RS08685

36. 6-methyl-3-oxo-octanoyl-ACPNADP+ oxidoreductase, EC 1.1.1.100
   6-methyl-3-oxo-octanoyl-ACP + H+ + NADPH <=> 6-methyl-3-hydroxy-octanoyl-ACP + NADP+  (cytosol)
   Genes: PCS125219_RS08665

37. 6-methyl-3-hydroxy-octanoyl-ACP hydro-lyase, EC 4.2.1.59
   6-methyl-3-hydroxy-octanoyl-ACP => 6-methyl-trans-oct-2-enoyl-ACP + H2O  (cytosol)

38. 6-methyl-trans-oct-2-enoyl-ACPNAD+ oxidoreductase (A-specific), EC 1.3.1.9
   6-methyl-trans-oct-2-enoyl-ACP + H+ + NADH => 6-methyl-octanoyl-ACP + NAD+  (cytosol)

39. 6-methyl-octanoyl-ACPmalonyl-[acyl-carrier-protein] C-acyltransferase (decarboxylating), EC 2.3.1.41
   6-methyl-octanoyl-ACP + H+ + Malonyl-[acyl-carrier protein] => 8-methyl-3-oxo-decanoyl-ACP + acyl carrier protein + CO2  (cytosol)
   Genes: PCS125219_RS08660 and PCS125219_RS08685

40. 8-methyl-3-oxo-decanoyl-ACPNADP+ oxidoreductase, EC 1.1.1.100
   8-methyl-3-oxo-decanoyl-ACP + H+ + NADPH <=> 8-methyl-3-hydroxy-decanoyl-ACP + NADP+  (cytosol)
   Genes: PCS125219_RS08665

41. 8-methyl-3-hydroxy-decanoyl-ACP hydro-lyase, EC 4.2.1.59
   8-methyl-3-hydroxy-decanoyl-ACP => 8-methyl-trans-dec-2-enoyl-ACP + H2O  (cytosol)

42. 8-methyl-trans-dec-2-enoyl-ACPNAD+ oxidoreductase (A-specific), EC 1.3.1.9
   8-methyl-trans-dec-2-enoyl-ACP + H+ + NADH => 8-methyl-decanoyl-ACP + NAD+  (cytosol)

43. 8-methyl-decanoyl-ACPmalonyl-[acyl-carrier-protein] C-acyltransferase (decarboxylating), EC 2.3.1.41
   8-methyl-decanoyl-ACP + H+ + Malonyl-[acyl-carrier protein] => 10-methyl-3-oxo-dodecanoyl-ACP + acyl carrier protein + CO2  (cytosol)
   Genes: PCS125219_RS08660 and PCS125219_RS08685

44. 10-methyl-3-oxo-dodecanoyl-ACPNADP+ oxidoreductase, EC 1.1.1.100
   10-methyl-3-oxo-dodecanoyl-ACP + H+ + NADPH <=> 10-methyl-3-hydroxy-dodecanoyl-ACP + NADP+  (cytosol)
   Genes: PCS125219_RS08665

45. 10-methyl-3-hydroxy-dodecanoyl-ACP hydro-lyase, EC 4.2.1.59
   10-methyl-3-hydroxy-dodecanoyl-ACP => 10-methyl-trans-dodec-2-enoyl-ACP + H2O  (cytosol)

46. 10mtddec2eACP[c][e]:nad[c]P+ oxidoreductase (A-specific), EC 1.3.1.10
   10-methyl-trans-dodec-2-enoyl-ACP + H+ + NADPH => 10-methyl-dodecanoyl-ACP + NADP+  (cytosol)

47. 10-methyl-dodecanoyl-ACPmalonyl-[acyl-carrier-protein] C-acyltransferase (decarboxylating), EC 2.3.1.41
   10-methyl-dodecanoyl-ACP + H+ + Malonyl-[acyl-carrier protein] => 12-methyl-3-oxo-tetra-decanoyl-ACP + acyl carrier protein + CO2  (cytosol)
   Genes: PCS125219_RS08685 and PCS125219_RS08660

48. 12-methyl-3-oxo-tetra-decanoyl-ACPNADP+ oxidoreductase, EC 1.1.1.100
   12-methyl-3-oxo-tetra-decanoyl-ACP + H+ + NADPH <=> 12-methyl-3-hydroxy-tetra-decanoyl-ACP + NADP+  (cytosol)
   Genes: PCS125219_RS08665

49. 12-methyl-3-hydroxy-tetra-decanoyl-ACP hydro-lyase, EC 4.2.1.59
   12-methyl-3-hydroxy-tetra-decanoyl-ACP => 12-methyl-trans-tetra-dec-2-enoyl-ACP + H2O  (cytosol)

50. 12-methyl-trans-tetra-dec-2-enoyl-ACPNAD+ oxidoreductase (A-specific), EC 1.3.1.9
   12-methyl-trans-tetra-dec-2-enoyl-ACP + H+ + NADH => 12-methyl-tetra-decanoyl-ACP + NAD+  (cytosol)

51. 12-methyl-tetra-decanoyl-ACPmalonyl-[acyl-carrier-protein] C-acyltransferase (decarboxylating), EC 2.3.1.41
   12-methyl-tetra-decanoyl-ACP + H+ + Malonyl-[acyl-carrier protein] => 14-methyl-3-oxo-hexa-decanoyl-ACP + acyl carrier protein + CO2  (cytosol)
   Genes: PCS125219_RS08660 and PCS125219_RS08685

52. 14-methyl-3-oxo-hexa-decanoyl-ACPNADP+ oxidoreductase, EC 1.1.1.100
   14-methyl-3-oxo-hexa-decanoyl-ACP + H+ + NADPH <=> 14-methyl-3-hydroxy-hexa-decanoyl-ACP + NADP+  (cytosol)
   Genes: PCS125219_RS08665

53. 14-methyl-3-hydroxy-hexa-decanoyl-ACP hydro-lyase, EC 4.2.1.59
   14-methyl-3-hydroxy-hexa-decanoyl-ACP => 14-methyl-trans-hexa-dec-2-enoyl-ACP + H2O  (cytosol)

54. 14mtpalm2eACP[c][e]:nad[c]P+ oxidoreductase (A-specific), EC 1.3.1.10
   14-methyl-trans-hexa-dec-2-enoyl-ACP + H+ + NADPH => 14-methyl-hexa-decanoyl-ACP + NADP+  (cytosol)

55. 4-methyl-pentanoyl-ACPmalonyl-[acyl-carrier-protein] C-acyltransferase (decarboxylating), EC 2.3.1.41
   4-methyl-pentanoyl-ACP + H+ + Malonyl-[acyl-carrier protein] => 6-methyl-3-oxo-heptanoyl-ACP + acyl carrier protein + CO2  (cytosol)
   Genes: PCS125219_RS08660 and PCS125219_RS08685

56. 6-methyl-3-oxo-heptanoyl-ACPNADP+ oxidoreductase, EC 1.1.1.100
   6-methyl-3-oxo-heptanoyl-ACP + H+ + NADPH <=> 6-methyl-3-hydroxy-heptanoyl-ACP + NADP+  (cytosol)
   Genes: PCS125219_RS08665

57. 6-methyl-heptanoyl-ACPmalonyl-[acyl-carrier-protein] C-acyltransferase (decarboxylating), EC 2.3.1.41
   6-methyl-heptanoyl-ACP + H+ + Malonyl-[acyl-carrier protein] => 8-methyl-3-oxo-nonanoyl-ACP + acyl carrier protein + CO2  (cytosol)
   Genes: PCS125219_RS08685 and PCS125219_RS08660

58. 8-methyl-3-oxo-nonanoyl-ACPNADP+ oxidoreductase, EC 1.1.1.100
   8-methyl-3-oxo-nonanoyl-ACP + H+ + NADPH <=> 8-methyl-3-hydroxy-nonanoyl-ACP + NADP+  (cytosol)
   Genes: PCS125219_RS08665

59. 8-methyl-nonanoyl-ACPmalonyl-[acyl-carrier-protein] C-acyltransferase (decarboxylating), EC 2.3.1.41
   8-methyl-nonanoyl-ACP + H+ + Malonyl-[acyl-carrier protein] => 10-methyl-3-oxo-undecanoyl-ACP + acyl carrier protein + CO2  (cytosol)
   Genes: PCS125219_RS08660 and PCS125219_RS08685

60. 10-methyl-3-oxo-undecanoyl-ACPNADP+ oxidoreductase, EC 1.1.1.100
   10-methyl-3-oxo-undecanoyl-ACP + H+ + NADPH <=> 10-methyl-3-hydroxy-undecanoyl-ACP + NADP+  (cytosol)
   Genes: PCS125219_RS08665

61. beta-ketoacyl-ACP synthase, EC 2.3.1.41
   Acetyl-ACP + H+ + Malonyl-[acyl-carrier protein] => acyl carrier protein + Acetoacetyl-ACP + CO2  (cytosol)
   Genes: PCS125219_RS08685 and PCS125219_RS08660

62. 3-oxoacyl-[acyl-carrier-protein] reductase (n-C4:0), EC 1.1.1.100
   Acetoacetyl-ACP + H+ + NADPH <=> (3R)-3-Hydroxyacyl-[acyl-carrier protein] + NADP+  (cytosol)
   Genes: PCS125219_RS08665

63. 3-hydroxyacyl-[acyl-carrier-protein] dehydratase (n-C4:0), EC 4.2.1.59
   (3R)-3-Hydroxyacyl-[acyl-carrier protein] => But-2-enoyl-[acyl-carrier protein] + H2O  (cytosol)

64. enoyl-[acyl-carrier-protein] reductase (NADH) (n-C4:0), EC 1.3.1.9
   But-2-enoyl-[acyl-carrier protein] + H+ + NADH => Butyryl-ACP (n-C4:0ACP) + NAD+  (cytosol)

65. 3-oxoacyl-[acyl-carrier-protein] synthase (n-C6:0), EC 2.3.1.41
   Butyryl-ACP (n-C4:0ACP) + H+ + Malonyl-[acyl-carrier protein] => 3-Oxohexanoyl-[acyl-carrier protein] + acyl carrier protein + CO2  (cytosol)
   Genes: PCS125219_RS08685 and PCS125219_RS08660

66. 3-oxoacyl-[acyl-carrier-protein] reductase (n-C6:0), EC 1.1.1.100
   3-Oxohexanoyl-[acyl-carrier protein] + H+ + NADPH <=> (R)-3-Hydroxyhexanoyl-[acyl-carrier protein] + NADP+  (cytosol)
   Genes: PCS125219_RS08665

67. 3-hydroxyacyl-[acyl-carrier-protein] dehydratase (n-C6:0), EC 4.2.1.59
   (R)-3-Hydroxyhexanoyl-[acyl-carrier protein] => H2O + trans-Hex-2-enoyl-[acyl-carrier protein]  (cytosol)

68. enoyl-[acyl-carrier-protein] reductase (NADH) (n-C6:0), EC 1.3.1.9
   H+ + NADH + trans-Hex-2-enoyl-[acyl-carrier protein] => Hexanoyl-ACP (n-C6:0ACP) + NAD+  (cytosol)

69. 3-oxoacyl-[acyl-carrier-protein] synthase (n-C8:0), EC 2.3.1.41
   H+ + Hexanoyl-ACP (n-C6:0ACP) + Malonyl-[acyl-carrier protein] => 3-Oxooctanoyl-[acyl-carrier protein] + acyl carrier protein + CO2  (cytosol)
   Genes: PCS125219_RS08660 and PCS125219_RS08685

70. 3-oxoacyl-[acyl-carrier-protein] reductase (n-C8:0), EC 1.1.1.100
   3-Oxooctanoyl-[acyl-carrier protein] + H+ + NADPH <=> (R)-3-Hydroxyoctanoyl-[acyl-carrier protein] + NADP+  (cytosol)
   Genes: PCS125219_RS08665

71. 3-hydroxyacyl-[acyl-carrier-protein] dehydratase (n-C8:0), EC 4.2.1.59
   (R)-3-Hydroxyoctanoyl-[acyl-carrier protein] => H2O + trans-Oct-2-enoyl-[acyl-carrier protein]  (cytosol)

72. enoyl-[acyl-carrier-protein] reductase (NADH) (n-C8:0), EC 1.3.1.9
   H+ + NADH + trans-Oct-2-enoyl-[acyl-carrier protein] => NAD+ + Octanoyl-ACP (n-C8:0ACP)  (cytosol)

73. 3-oxoacyl-[acyl-carrier-protein] synthase (n-C10:0), EC 2.3.1.41
   H+ + Malonyl-[acyl-carrier protein] + Octanoyl-ACP (n-C8:0ACP) => 3-Oxodecanoyl-[acyl-carrier protein] + acyl carrier protein + CO2  (cytosol)
   Genes: PCS125219_RS08660 and PCS125219_RS08685

74. 3-oxoacyl-[acyl-carrier-protein] reductase (n-C10:0), EC 1.1.1.100
   3-Oxodecanoyl-[acyl-carrier protein] + H+ + NADPH <=> (R)-3-Hydroxydecanoyl-[acyl-carrier protein] + NADP+  (cytosol)
   Genes: PCS125219_RS08665

75. 3-hydroxyacyl-[acyl-carrier-protein] dehydratase (n-C10:0), EC 4.2.1.59
   (R)-3-Hydroxydecanoyl-[acyl-carrier protein] => H2O + trans-Dec-2-enoyl-[acyl-carrier protein]  (cytosol)

76. enoyl-[acyl-carrier-protein] reductase (NADH) (n-C10:0), EC 1.3.1.9
   H+ + NADH + trans-Dec-2-enoyl-[acyl-carrier protein] => Decanoyl-ACP (n-C10:0ACP) + NAD+  (cytosol)

77. 3-oxoacyl-[acyl-carrier-protein] synthase (n-C12:0), EC 2.3.1.41
   Decanoyl-ACP (n-C10:0ACP) + H+ + Malonyl-[acyl-carrier protein] => 3-Oxododecanoyl-[acyl-carrier protein] + acyl carrier protein + CO2  (cytosol)
   Genes: PCS125219_RS08685 and PCS125219_RS08660

78. 3-oxoacyl-[acyl-carrier-protein] reductase (n-C12:0), EC 1.1.1.100
   3-Oxododecanoyl-[acyl-carrier protein] + H+ + NADPH <=> (R)-3-Hydroxydodecanoyl-[acyl-carrier protein] + NADP+  (cytosol)
   Genes: PCS125219_RS08665

79. 3-hydroxyacyl-[acyl-carrier-protein] dehydratase (n-C12:0), EC 4.2.1.59
   (R)-3-Hydroxydodecanoyl-[acyl-carrier protein] => H2O + trans-Dodec-2-enoyl-[acyl-carrier protein]  (cytosol)

80. enoyl-[acyl-carrier-protein] reductase (NADH) (n-C12:0), EC 1.3.1.9
   H+ + NADH + trans-Dodec-2-enoyl-[acyl-carrier protein] => Dodecanoyl-ACP (n-C12:0ACP) + NAD+  (cytosol)

81. 3-oxoacyl-[acyl-carrier-protein] synthase (n-C14:0), EC 2.3.1.41
   Dodecanoyl-ACP (n-C12:0ACP) + H+ + Malonyl-[acyl-carrier protein] => 3-Oxotetradecanoyl-[acyl-carrier protein] + acyl carrier protein + CO2  (cytosol)
   Genes: PCS125219_RS08660 and PCS125219_RS08685

82. 3-oxoacyl-[acyl-carrier-protein] reductase (n-C14:0), EC 1.1.1.100
   3-Oxotetradecanoyl-[acyl-carrier protein] + H+ + NADPH <=> (R)-3-Hydroxytetradecanoyl-[acyl-carrier protein] + NADP+  (cytosol)
   Genes: PCS125219_RS08665

83. 3-hydroxyacyl-[acyl-carrier-protein] dehydratase (n-C14:0), EC 4.2.1.59
   (R)-3-Hydroxytetradecanoyl-[acyl-carrier protein] => H2O + trans-Tetradec-2-enoyl-[acyl-carrier protein]  (cytosol)

84. enoyl-[acyl-carrier-protein] reductase (NADH) (n-C14:0), EC 1.3.1.9
   H+ + NADH + trans-Tetradec-2-enoyl-[acyl-carrier protein] => Myristoyl-ACP (n-C14:0ACP) + NAD+  (cytosol)

85. 3-oxoacyl-[acyl-carrier-protein] synthase (n-C16:0), EC 2.3.1.41
   H+ + Malonyl-[acyl-carrier protein] + Myristoyl-ACP (n-C14:0ACP) => 3-Oxohexadecanoyl-[acyl-carrier protein] + acyl carrier protein + CO2  (cytosol)
   Genes: PCS125219_RS08685 and PCS125219_RS08660

86. 3-oxoacyl-[acyl-carrier-protein] reductase (n-C16:0), EC 1.1.1.100
   3-Oxohexadecanoyl-[acyl-carrier protein] + H+ + NADPH <=> R-3-hydroxypalmitoyl-[acyl-carrier protein] + NADP+  (cytosol)
   Genes: PCS125219_RS08665

87. 3-hydroxyacyl-[acyl-carrier-protein] dehydratase (n-C16:0), EC 4.2.1.59
   R-3-hydroxypalmitoyl-[acyl-carrier protein] => H2O + trans-Hexadec-2-enoyl-[acyl-carrier protein]  (cytosol)

88. enoyl-[acyl-carrier-protein] reductase (NADH) (n-C16:0), EC 1.3.1.9
   H+ + NADH + trans-Hexadec-2-enoyl-[acyl-carrier protein] => NAD+ + Palmitoyl-ACP (n-C16:0ACP)  (cytosol)

89. 3-oxoacyl-[acyl-carrier-protein] synthase (n-C18:0), EC 2.3.1.41
   H+ + Malonyl-[acyl-carrier protein] + Palmitoyl-ACP (n-C16:0ACP) => 3-Oxooctadecanoyl-[acyl-carrier protein] + acyl carrier protein + CO2  (cytosol)
   Genes: PCS125219_RS08685 and PCS125219_RS08660

90. 3-oxoacyl-[acyl-carrier-protein] reductase (n-C18:0), EC 1.1.1.100
   3-Oxooctadecanoyl-[acyl-carrier protein] + H+ + NADPH <=> (R)-3-Hydroxyoctadecanoyl-[acyl-carrier protein] + NADP+  (cytosol)
   Genes: PCS125219_RS08665

91. 3-hydroxyacyl-[acyl-carrier-protein] dehydratase (n-C18:0), EC 4.2.1.59
   (R)-3-Hydroxyoctadecanoyl-[acyl-carrier protein] => H2O + trans-octadec-2-enoyl-[acyl-carrier protein]  (cytosol)

92. enoyl-[acyl-carrier-protein] reductase (NADH) (n-C18:0), EC 1.3.1.9
   H+ + NADH + trans-octadec-2-enoyl-[acyl-carrier protein] => NAD+ + Octadecanoyl-ACP (n-C18:0ACP)  (cytosol)

Genes: PCS125219_RS08665, PCS125219_RS08660, PCS125219_RS08685